# Cardiolipin Biosynthesis CL(i-12:0/i-22:0/i-14:0/i-17:0) (SMP0054448, PW055356)

Organism: Homo sapiens
Category: Disease

## Summary
Cardiolipin (CL) is an important component of the inner mitochondrial membrane where it constitutes about 20% of the total lipid composition. It is essential for the optimal function of numerous enzymes that are involved in mitochondrial energy metabolism. (Wikipedia) Cardiolipin biosynthesis occurs mainly in the mitochondria, but there also exists an alternative synthesis route for CDP-diacylglycerol that takes place in the endoplasmic reticulum. This second route may supplement this pathway. All membrane-localized enzymes are coloured dark green in the image. First, dihydroxyacetone phosphate (or glycerone phosphate) from glycolysis is used by the cytosolic enzyme glycerol-3-phosphate dehydrogenase [NAD(+)] to synthesize sn-glycerol 3-phosphate. Second, the mitochondrial outer membrane enzyme glycerol-3-phosphate acyltransferase esterifies an acyl-group to the sn-1 position of sn-glycerol 3-phosphate to form 1-acyl-sn-glycerol 3-phosphate (lysophosphatidic acid or LPA). Third, the enzyme 1-acyl-sn-glycerol-3-phosphate acyltransferase converts LPA into phosphatidic acid (PA or 1,2-diacyl-sn-glycerol 3-phosphate) by esterifying an acyl-group to the sn-2 position of the glycerol backbone. PA is then transferred to the inner mitochondrial membrane to continue cardiolipin synthesis. Fourth, magnesium-dependent phosphatidate cytidylyltransferase catalyzes the conversion of PA into CDP-diacylglycerol. Fifth, CDP-diacylglycerol--glycerol-3-phosphate 3-phosphatidyltransferase synthesizes phosphatidylglycerophosphate (PGP). Sixth, phosphatidylglycerophosphatase and protein-tyrosine phosphatase dephosphorylates PGP to form phosphatidylglycerol (PG). Last, cardiolipin synthase catalyzes the synthesis of cardiolipin by transferring a phosphatidyl group from a second CDP-diacylglycerol to PG. It requires a divalent metal cation cofactor. Newly synthesized cardiolipins undergo remodeling, a process carried out by the enzyme tafazzin. A mutated tafazzin gene disrupts this post-synthetic remodeling and causes Barth syndrome (BTHS), an X-linked human disease (PMID: 16973164). BTHS patients seem to lack acyl specificity and consequently, many potential cardiolipin species can exist (PMID: 16226238).

## Proteins
Phosphatidate cytidylyltransferase 2 (CDS2, O95674); Cardiolipin synthase (CRLS1, Q9UJA2); CDP-diacylglycerol--glycerol-3-phosphate 3-phosphatidyltransferase, mitochondrial (PGS1, Q32NB8); Glycerol-3-phosphate acyltransferase 1, mitochondrial (GPAM, Q9HCL2); Glycerol-3-phosphate dehydrogenase [NAD(+)], cytoplasmic (GPD1, P21695); Phosphatidylglycerophosphatase and protein-tyrosine phosphatase 1 (PTPMT1, Q8WUK0); 1-acyl-sn-glycerol-3-phosphate acyltransferase epsilon (AGPAT5, Q9NUQ2)

## Metabolites
CDP-DG(i-12:0/i-22:0); CDP-DG(i-14:0/i-17:0); CL(i-12:0/i-22:0/i-14:0/i-17:0); Coenzyme A; Cytidine monophosphate; Cytidine triphosphate; Dihydroxyacetone phosphate; Glycerol 3-phosphate; Hydrogen Ion; Isodocosanoyl-CoA; Isododecanoyl-CoA; LPA(i-12:0/0:0); NAD; NADH; PA(i-12:0/i-22:0); PG(i-12:0/i-22:0); PGP(i-12:0/i-22:0); Phosphate; Pyrophosphate; Water

## Reactions
1. NADH + Dihydroxyacetone phosphate + Hydrogen Ion => NAD + Glycerol 3-phosphate; catalysed by Glycerol-3-phosphate dehydrogenase [NAD(+)], cytoplasmic (GPD1)
2. Isododecanoyl-CoA + Glycerol 3-phosphate => Coenzyme A + LPA(i-12:0/0:0); catalysed by Glycerol-3-phosphate acyltransferase 1, mitochondrial (GPAM)
3. LPA(i-12:0/0:0) + Isodocosanoyl-CoA => Coenzyme A + PA(i-12:0/i-22:0); catalysed by 1-acyl-sn-glycerol-3-phosphate acyltransferase epsilon (AGPAT5)
4. PA(i-12:0/i-22:0) + Cytidine triphosphate => CDP-DG(i-12:0/i-22:0) + Pyrophosphate; catalysed by Phosphatidate cytidylyltransferase 2 (CDS2); EC 2.7.7.41
5. CDP-DG(i-12:0/i-22:0) + Glycerol 3-phosphate => Cytidine monophosphate + PGP(i-12:0/i-22:0); catalysed by CDP-diacylglycerol--glycerol-3-phosphate 3-phosphatidyltransferase, mitochondrial (PGS1); EC 2.7.8.5
6. Water + PGP(i-12:0/i-22:0) => PG(i-12:0/i-22:0) + Phosphate; catalysed by Phosphatidylglycerophosphatase and protein-tyrosine phosphatase 1 (PTPMT1)
7. PG(i-12:0/i-22:0) + CDP-DG(i-14:0/i-17:0) => Cytidine monophosphate + CL(i-12:0/i-22:0/i-14:0/i-17:0); catalysed by Cardiolipin synthase (CRLS1)

## Linked pathways
Glycolysis via Dihydroxyacetone phosphate

## References
PMID 16678169, PMID 21173190, PMID 22409430, PMID 18238778, PMID 16460752, PMID 24549054, PMID 7772607, PMID 14702039, PMID 17974005